One subsystem of Lactobacillus sp. UBA5815 (Tjmoutinho/Lactobacillus), a genome-scale metabolic model of Lactobacillus sp. UBA5815: 3 reactions and 3 genes.
The model file names no subsystems; reactions are grouped by the subsystem or pathway that their identifiers have in BiGG, VMH, KEGG or MetaCyc, so a group may be only a fragment of its pathway.

reaction | equation | compartment | EC | gene rule | PMID
L-cysteinylglycine dipeptidase | H2O + Cys-Gly <-> Glycine + L-Cysteine | cytosol | 3.4.11.1, 3.4.11.2, 3.4.11.23 | 1946731_._3_._peg_._1033 or 1946731_._3_._peg_._887 | -
glutathione gamma-glutamylaminopeptidase | L-Glutamate + Cys-Gly -> H2O + GSH | cytosol | 2.3.2.2, 3.4.19.13 | - | -
Thiosulfate:thiol sulfurtransferase | 2 GSH + H2S2O3 <-> H+ + Sulfite + Oxidized glutathione + H2S | cytosol | 2.8.1.3 | 1946731_._3_._peg_._749 | -

Subsystem: Glutathione metabolism